Organism: Saccharomyces cerevisiae S288C
Source: YMDB

Reactions of these enzymes among the pathway's metabolites:
1. PA(14:1(11Z)/14:1(11Z)) + Hydrogen Ion + Cytidine triphosphate => Pyrophosphate + CDP-DG(14:1(11Z)/14:1(11Z)); enzyme: Phosphatidate cytidylyltransferase (CDS1), Phosphatidate cytidylyltransferase, mitochondrial (TAM41)
2. CDP-DG(14:1(11Z)/14:1(11Z)) + Glycerol 3-phosphate => PGP(16:0/16:0) + Hydrogen Ion + Cytidine monophosphate; enzyme: CDP-diacylglycerol--glycerol-3-phosphate 3-phosphatidyltransferase (PGS1)
3. PGP(16:0/16:0) + water => phosphate + PG(16:0/16:0); enzyme: Phosphatidylglycerophosphatase GEP4, mitochondrial (GEP4)
4. PG(16:0/16:0) + CDP-DG(16:1(11Z)/24:1(11Z)) => Cytidine monophosphate + Hydrogen Ion + CL(14:1(11Z)/14:1(11Z)/16:1(11Z)/24:1(11Z)); enzyme: Cardiolipin synthase (CRD1)
5. CL(14:1(11Z)/14:1(11Z)/16:1(11Z)/24:1(11Z)) => 1-MLCL(0:0/16:0/16:0/16:0); enzyme: Cld1p (N1P9W4)
6. 2-MLCL(16:0/16:0/16:0/0:0) => CL(14:1(11Z)/14:1(11Z)/16:1(11Z)/24:1(11Z)); enzyme: Taz1p (N1NWI7)

Proteins:
Probable 1-acyl-sn-glycerol-3-phosphate acyltransferase (SLC1, YDL052C, P33333); Glycerol-3-phosphate O-acyltransferase 1 (GPT1, YBL011W, P32784); Glycerol-3-phosphate O-acyltransferase 2 (GPT2, YKR067W, P36148); Lysophospholipid acyltransferase (ALE1, YOR175C, Q08548); CDP-diacylglycerol--glycerol-3-phosphate 3-phosphatidyltransferase (PGS1, YCL004W, P25578); Phosphatidate cytidylyltransferase (CDS1, YBR029C, P38221); Cardiolipin synthase (CRD1, YDL142C, Q07560); Lipase 5 (TGL5, YOR081C, Q12043); Lipase 4 (TGL4, YKR089C, P36165); Phosphatidylglycerophosphatase GEP4, mitochondrial (GEP4, YHR100C, P38812); Taz1p (N1NWI7); Cld1p (N1P9W4); Mitochondrial distribution and morphology protein 35 (MDM35, YKL053C-A, O60200); Mitochondrial distribution and morphology protein 10 (MDM10, YAL010C, P18409); Maintenance of mitochondrial morphology protein 1 (MMM1, YLL006W, P41800); Mitochondrial distribution and morphology protein 34 (MDM34, YGL219C, P53083); Phosphatidate cytidylyltransferase, mitochondrial (TAM41, YGR046W, P53230); Protein UPS1, mitochondrial (UPS1, YLR193C, Q05776); Lysophosphatidic acid:oleoyl-CoA acyltransferase 1 (LOA1, YPR139C, Q06508); Mitochondrial distribution and morphology protein 12 (MDM12, YOL009C, Q92328)

Metabolites:
Coenzyme A; Glycerol 3-phosphate; Pyrophosphate; LPA(16:0/0:0); Cytidine triphosphate; Palmityl-CoA; Dihydroxyacetone phosphate; Cytidine monophosphate; NADPH; NADP; hexadec-2-enoyl-CoA; palmitoyl-CoA; hydron; water; phosphate; PA(16:0/16:1(9Z)); CL(14:1(11Z)/14:1(11Z)/16:1(11Z)/24:1(11Z)); 1-MLCL(0:0/16:0/16:0/16:0); 2-MLCL(16:0/16:0/16:0/0:0); CDP-DG(14:1(11Z)/14:1(11Z)); CDP-DG(16:1(11Z)/24:1(11Z)); PA(14:1(11Z)/14:1(11Z)); PGP(16:0/16:0); PG(16:0/16:0); Glycerone phosphate

Pathway: Cardiolipin Biosynthesis CL(14:1(11Z)/14:1(11Z)/16:1(11Z)/24:1(11Z)) (PW009418)